Metabolic pathways - Carya illinoinensis (pecan) (part 4 of 13)
KEGG pathway cill01100
Organism: Carya illinoinensis (pecan) (Eukaryotes > Plants > Eudicots > Walnut family)
The steps and any description are KEGG's general ones. This genome's genes are matched to them by orthology.

Shikimate pathway, phosphoenolpyruvate + erythrose-4P => chorismate (module M00022, complete in this genome):
(1) Phosphoenolpyruvate + D-Erythrose 4-phosphate <=> 2-Dehydro-3-deoxy-D-arabino-heptonate 7-phosphate. Phosphoenolpyruvate + D-Erythrose 4-phosphate + H2O <=> 2-Dehydro-3-deoxy-D-arabino-heptonate 7-phosphate + Orthophosphate (R01826, EC 2.5.1.54). Catalysed by 3-deoxy-7-phosphoheptulonate synthase: 122289909, 122303644, 122307626, 122309755, 122315674, 122318824.
(2) 2-Dehydro-3-deoxy-D-arabino-heptonate 7-phosphate <=> 3-Dehydroquinate. 2-Dehydro-3-deoxy-D-arabino-heptonate 7-phosphate <=> 3-Dehydroquinate + Orthophosphate (R03083, EC 4.2.3.4). Catalysed by 3-dehydroquinate synthase: 122315825, 122318912.
(3) 3-Dehydroquinate <=> 3-Dehydroshikimate. 3-Dehydroquinate <=> 3-Dehydroshikimate + H2O (R03084, EC 4.2.1.10). Catalysed by 3-dehydroquinate dehydratase / shikimate dehydrogenase: 122300467, 122314743, 122314841, 122317041, 122317288, 122319396.
(4) 3-Dehydroshikimate <=> Shikimate. Shikimate + NADP+ <=> 3-Dehydroshikimate + NADPH + H+ (R02413, EC 1.1.1.25). Catalysed by 3-dehydroquinate dehydratase / shikimate dehydrogenase: 122300467, 122314743, 122314841, 122317041, 122317288, 122319396.
(5) Shikimate <=> Shikimate 3-phosphate. ATP + Shikimate <=> ADP + Shikimate 3-phosphate (R02412, EC 2.7.1.71). Catalysed by shikimate kinase: 122296247, 122299796, 122303533.
(6) Shikimate 3-phosphate <=> 5-O-(1-Carboxyvinyl)-3-phosphoshikimate. Phosphoenolpyruvate + Shikimate 3-phosphate <=> Orthophosphate + 5-O-(1-Carboxyvinyl)-3-phosphoshikimate (R03460, EC 2.5.1.19). Catalysed by 3-phosphoshikimate 1-carboxyvinyltransferase: 122287308.
(7) 5-O-(1-Carboxyvinyl)-3-phosphoshikimate <=> Chorismate. 5-O-(1-Carboxyvinyl)-3-phosphoshikimate <=> Chorismate + Orthophosphate (R01714, EC 4.2.3.5). Catalysed by chorismate synthase: 122301305.

Castasterone biosynthesis, plants, campesterol => castasterone (module M00371, complete in this genome):
(1) Campesterol <=> 22alpha-Hydroxy-campesterol. Campesterol + Oxygen + [Reduced NADPH---hemoprotein reductase] <=> 22alpha-Hydroxy-campesterol + [Oxidized NADPH---hemoprotein reductase] + H2O (R07445, EC 1.14.14.178). Catalysed by steroid 22S-hydroxylase: 122297006, 122307498; steroid 22S-hydroxylase: 122303891.
(2) 22alpha-Hydroxy-campesterol <=> (22S)-22-Hydroxycampest-4-en-3-one. 22alpha-Hydroxy-campesterol + [Reduced NADPH---hemoprotein reductase] + Oxygen <=> (22S)-22-Hydroxycampest-4-en-3-one + [Oxidized NADPH---hemoprotein reductase] + 2 H2O (R07446, EC 1.14.19.79). Catalysed by 3beta,22alpha-dihydroxysteroid 3-dehydrogenase: 122291997, 122301489.
(3) (22S)-22-Hydroxycampest-4-en-3-one <=> 22alpha-Hydroxy-5alpha-campestan-3-one. (22S)-22-Hydroxycampest-4-en-3-one + NADPH + H+ <=> 22alpha-Hydroxy-5alpha-campestan-3-one + NADP+ (R07447, EC 1.3.1.22). Catalysed by steroid 5-alpha-reductase: 122275433.
(4) 22alpha-Hydroxy-5alpha-campestan-3-one <=> 3-Dehydro-6-deoxoteasterone. 22alpha-Hydroxy-5alpha-campestan-3-one + [Reduced NADPH---hemoprotein reductase] + Oxygen <=> 3-Dehydro-6-deoxoteasterone + [Oxidized NADPH---hemoprotein reductase] + H2O (R07791, EC 1.14.14.147). Catalysed by 3-epi-6-deoxocathasterone 23-monooxygenase: 122317271; 3-epi-6-deoxocathasterone 23-monooxygenase: 122281481, 122300963.
(5) 3-Dehydro-6-deoxoteasterone <=> 6-Deoxotyphasterol. Reaction R07473. No gene is listed for this step.
(6) 6-Deoxotyphasterol <=> 6-Deoxocastasterone. 6-Deoxotyphasterol + NADPH + H+ + Oxygen <=> 6-Deoxocastasterone + NADP+ + H2O (R07474, EC 1.14.-.-). Catalysed by typhasterol/6-deoxotyphasterol 2alpha-hydroxylase: 122280681, 122300907.
(7) 6-Deoxocastasterone <=> 6alpha-Hydroxycastasterone. 6-Deoxocastasterone + Oxygen + [Reduced NADPH---hemoprotein reductase] <=> 6alpha-Hydroxycastasterone + H2O + [Oxidized NADPH---hemoprotein reductase] (R07450, EC 1.14.14.179). Catalysed by brassinosteroid 6-oxygenase: 122303021, 122306104.
(8) 6alpha-Hydroxycastasterone <=> Castasterone. 6alpha-Hydroxycastasterone + Oxygen + [Reduced NADPH---hemoprotein reductase] <=> Castasterone + 2 H2O + [Oxidized NADPH---hemoprotein reductase] (R07451, EC 1.14.14.179). Catalysed by brassinosteroid 6-oxygenase: 122303021, 122306104.

C5 isoprenoid biosynthesis, mevalonate pathway (module M00095, complete in this genome):
(1) Acetyl-CoA <=> Acetoacetyl-CoA. Reaction R00238 (122279220, 122305503, 122300300, 122303719, 122316426), as in step 28 of module M00087.
(2) Acetoacetyl-CoA + Acetyl-CoA <=> (S)-3-Hydroxy-3-methylglutaryl-CoA. (S)-3-Hydroxy-3-methylglutaryl-CoA + CoA <=> Acetyl-CoA + H2O + Acetoacetyl-CoA (R01978, EC 2.3.3.10). Catalysed by hydroxymethylglutaryl-CoA synthase: 122280985, 122290510, 122290511.
(3) (S)-3-Hydroxy-3-methylglutaryl-CoA <=> (R)-Mevalonate. (R)-Mevalonate + CoA + 2 NADP+ <=> (S)-3-Hydroxy-3-methylglutaryl-CoA + 2 NADPH + 2 H+ (R02082, EC 1.1.1.34). Catalysed by hydroxymethylglutaryl-CoA reductase (NADPH): 122310732, 122313723, 122314005, 122316648.
(4) (R)-Mevalonate <=> (R)-5-Phosphomevalonate. ATP + (R)-Mevalonate <=> ADP + (R)-5-Phosphomevalonate (R02245, EC 2.7.1.36). Catalysed by mevalonate kinase: 122315213.
(5) (R)-5-Phosphomevalonate <=> (R)-5-Diphosphomevalonate. ATP + (R)-5-Phosphomevalonate <=> ADP + (R)-5-Diphosphomevalonate (R03245, EC 2.7.4.2). Catalysed by phosphomevalonate kinase: 122281078.
(6) (R)-5-Diphosphomevalonate <=> Isopentenyl diphosphate. ATP + (R)-5-Diphosphomevalonate <=> ADP + Orthophosphate + Isopentenyl diphosphate + CO2 (R01121, EC 4.1.1.33). Catalysed by diphosphomevalonate decarboxylase: 122292484, 122294806.
(7) Isopentenyl diphosphate <=> Dimethylallyl diphosphate. Reaction R01123 (122316927, 122319414), as in step 8 of module M00096.

Tryptophan biosynthesis, chorismate => tryptophan (module M00023, complete in this genome):
(1) Chorismate <=> Anthranilate. Chorismate + Ammonia <=> Anthranilate + Pyruvate + H2O (R00985, EC 4.1.3.27). Catalysed by anthranilate synthase component I: 122291341, 122291960; anthranilate synthase component II: 122313288. Alternatively: Chorismate + L-Glutamine <=> Anthranilate + Pyruvate + L-Glutamate (R00986, EC 4.1.3.27). Catalysed by anthranilate synthase component I: 122291341, 122291960; anthranilate synthase component II: 122313288.
(2) Anthranilate <=> N-(5-Phospho-D-ribosyl)anthranilate. N-(5-Phospho-D-ribosyl)anthranilate + Diphosphate <=> Anthranilate + 5-Phospho-alpha-D-ribose 1-diphosphate (R01073, EC 2.4.2.18). Catalysed by anthranilate phosphoribosyltransferase: 122281565, 122289728.
(3) N-(5-Phospho-D-ribosyl)anthranilate <=> 1-(2-Carboxyphenylamino)-1-deoxy-D-ribulose 5-phosphate (R03509, EC 5.3.1.24). Catalysed by phosphoribosylanthranilate isomerase: 122301504.
(4) 1-(2-Carboxyphenylamino)-1-deoxy-D-ribulose 5-phosphate <=> Indoleglycerol phosphate. 1-(2-Carboxyphenylamino)-1-deoxy-D-ribulose 5-phosphate <=> Indoleglycerol phosphate + CO2 + H2O (R03508, EC 4.1.1.48). Catalysed by indole-3-glycerol phosphate synthase: 122305506.
(5) Indoleglycerol phosphate <=> L-Tryptophan. L-Serine + Indoleglycerol phosphate <=> L-Tryptophan + D-Glyceraldehyde 3-phosphate + H2O (R02722, EC 4.2.1.20). Catalysed by tryptophan synthase alpha chain: 122305266; tryptophan synthase beta chain: 122275374, 122279778, 122281908, 122289531; tryptophan synthase beta chain: 122302271.

Ornithine biosynthesis, glutamate => ornithine (module M00028, complete in this genome):
(1) L-Glutamate <=> N-Acetyl-L-glutamate. Acetyl-CoA + L-Glutamate <=> CoA + N-Acetyl-L-glutamate (R00259, EC 2.3.1.1). Catalysed by glutamate N-acetyltransferase / amino-acid N-acetyltransferase: 122274961; amino-acid N-acetyltransferase: 122304366, 122304380.
(2) N-Acetyl-L-glutamate <=> N-Acetyl-L-glutamate 5-phosphate. ATP + N-Acetyl-L-glutamate <=> ADP + N-Acetyl-L-glutamate 5-phosphate (R02649, EC 2.7.2.8). Catalysed by acetylglutamate kinase: 122315728.
(3) N-Acetyl-L-glutamate 5-phosphate <=> N-Acetyl-L-glutamate 5-semialdehyde. N-Acetyl-L-glutamate 5-semialdehyde + Orthophosphate + NADP+ <=> N-Acetyl-L-glutamate 5-phosphate + NADPH + H+ (R03443, EC 1.2.1.38). Catalysed by N-acetyl-gamma-glutamyl-phosphate reductase: 122310607.
(4) N-Acetyl-L-glutamate 5-semialdehyde <=> N-Acetylornithine. N-Acetylornithine + 2-Oxoglutarate <=> N-Acetyl-L-glutamate 5-semialdehyde + L-Glutamate (R02283, EC 2.6.1.11). Catalysed by acetylornithine aminotransferase: 122301163, 122301164, 122303462.
(5) N-Acetylornithine <=> L-Ornithine. N-Acetylornithine + H2O <=> Acetate + L-Ornithine (R00669, EC 3.5.1.14, 3.5.1.16). Catalysed by acetylornithine deacetylase: 122281157; aminoacylase: 122310713, 122311297, 122313061. Alternatively: N-Acetylornithine + L-Glutamate <=> L-Ornithine + N-Acetyl-L-glutamate (R02282, EC 2.3.1.35). Catalysed by glutamate N-acetyltransferase / amino-acid N-acetyltransferase: 122274961.

Pyrimidine degradation, uracil => beta-alanine, thymine => 3-aminoisobutanoate (module M00046, complete in this genome):
(1) Uracil <=> 5,6-Dihydrouracil. 5,6-Dihydrouracil + NADP+ <=> Uracil + NADPH + H+ (R00978, EC 1.3.1.2). Catalysed by dihydropyrimidine dehydrogenase (NADP+): 122296362, 122299761.
(2) 5,6-Dihydrouracil <=> 3-Ureidopropionate. 5,6-Dihydrouracil + H2O <=> 3-Ureidopropionate (R02269, EC 3.5.2.2). Catalysed by dihydropyrimidinase: 122291665, 122294410.
(3) 3-Ureidopropionate <=> beta-Alanine. 3-Ureidopropionate + H2O <=> beta-Alanine + CO2 + Ammonia (R00905, EC 3.5.1.6). Catalysed by beta-ureidopropionase: 122311266, 122313504.
(4) New starting compound: Thymine <=> (R)-5,6-Dihydrothymine. (R)-5,6-Dihydrothymine + NADP+ <=> Thymine + NADPH + H+ (R01415, EC 1.3.1.2). Catalysed by dihydropyrimidine dehydrogenase (NADP+): 122296362, 122299761.
(5) (R)-5,6-Dihydrothymine <=> (R)-3-Ureidoisobutyrate. (R)-5,6-Dihydrothymine + H2O <=> (R)-3-Ureidoisobutyrate (R03055, EC 3.5.2.2). Catalysed by dihydropyrimidinase: 122291665, 122294410.
(6) (R)-3-Ureidoisobutyrate <=> (R)-3-Amino-2-methylpropanoate. (R)-3-Ureidoisobutyrate + H2O <=> (R)-3-Amino-2-methylpropanoate + CO2 + Ammonia (R04666, EC 3.5.1.6). Catalysed by beta-ureidopropionase: 122311266, 122313504.

Glyoxylate cycle (module M00012, complete in this genome):
(1) Acetyl-CoA + Oxaloacetate <=> Citrate. Reaction R00351 (122299187, 122304182, 122307617), as in step 1 of module M00010.
(2) Citrate <=> cis-Aconitate. Reaction R01325 (122281497, 122303810, 122307351, 122315938), as in step 2 of module M00010.
(3) cis-Aconitate <=> Isocitrate. Reaction R01900 (122281497, 122303810, 122307351, 122315938), as in step 2 of module M00010.
(4) Isocitrate <=> Glyoxylate. Isocitrate <=> Succinate + Glyoxylate (R00479, EC 4.1.3.1). Catalysed by isocitrate/methylisocitrate lyase: 122303824.
(5) Acetyl-CoA + Glyoxylate <=> (S)-Malate. (S)-Malate + CoA <=> Acetyl-CoA + H2O + Glyoxylate (R00472, EC 2.3.3.9). Catalysed by malate synthase: 122282015.
(6) (S)-Malate <=> Oxaloacetate. (S)-Malate + NAD+ <=> Oxaloacetate + NADH + H+ (R00342, EC 1.1.1.37). Catalysed by malate dehydrogenase: 122277016, 122292290, 122300681; malate dehydrogenase: 122280792, 122281637, 122289519, 122316792, 122319374.

C4-dicarboxylic acid cycle, NAD - malic enzyme type (module M00171, complete in this genome):
(1) Phosphoenolpyruvate <=> Oxaloacetate. Orthophosphate + Oxaloacetate <=> H2O + Phosphoenolpyruvate + CO2 (R00345, EC 4.1.1.31). Catalysed by phosphoenolpyruvate carboxylase: 122281705, 122289642, 122304106, 122310971, 122313529.
(2) Oxaloacetate <=> L-Aspartate. L-Aspartate + 2-Oxoglutarate <=> Oxaloacetate + L-Glutamate (R00355, EC 2.6.1.1). Catalysed by aspartate aminotransferase, chloroplastic: 122315746, 122318211; aspartate aminotransferase, cytoplasmic: 122316940, 122319033; aspartate aminotransferase, mitochondrial: 122279969, 122304151, 122308160.
(3) L-Aspartate <=> Oxaloacetate. Reaction R00355 (122315746, 122318211, 122316940, 122319033, 122279969, 122304151, 122308160), as in step 2 of module M00171.
(4) Oxaloacetate <=> (S)-Malate. Reaction R00342 (122277016, 122292290, 122300681, 122280792, 122281637, 122289519, 122316792, 122319374), as in step 6 of module M00012.
(5) (S)-Malate <=> Pyruvate. (S)-Malate + NAD+ <=> Pyruvate + CO2 + NADH + H+ (R00214, EC 1.1.1.39). Catalysed by malate dehydrogenase (decarboxylating): 122292440, 122294846, 122309577.
(6) Pyruvate <=> L-Alanine. L-Alanine + 2-Oxoglutarate <=> Pyruvate + L-Glutamate (R00258, EC 2.6.1.2). Catalysed by alanine transaminase: 122279773, 122300868; glutamate--glyoxylate aminotransferase: 122311265, 122314303.
(7) L-Alanine <=> Pyruvate. Reaction R00258 (122279773, 122300868, 122311265, 122314303), as in step 6 of module M00171.
(8) Pyruvate <=> Phosphoenolpyruvate. ATP + Pyruvate + Orthophosphate <=> AMP + Phosphoenolpyruvate + Diphosphate (R00206, EC 2.7.9.1). Catalysed by pyruvate, orthophosphate dikinase: 122274310.

Pyrimidine deoxyribonucleotide biosynthesis, UDP => dTTP (module M00938, complete in this genome):
(1) UDP <=> dUDP. Reaction R02018 (122295574, 122303494, 122307173, 122300498, 122302752, 122308532), as in step 7 of module M00053.
(2) dUDP <=> dUTP. Reaction R02331 (122281722, 122288947, 122291311, 122294082, 122310228), as in step 8 of module M00053.
(3) dUTP <=> dUMP. dUTP + H2O <=> dUMP + Diphosphate (R02100, EC 3.6.1.23). Catalysed by dUTP diphosphatase: 122297437.
(4) dUMP <=> dTMP. dUMP + 5,10-Methylenetetrahydrofolate <=> Dihydrofolate + dTMP (R02101, EC 2.1.1.45). Catalysed by dihydrofolate reductase / thymidylate synthase: 122310717, 122313275, 122317474.
(5) dTMP <=> dTDP. ATP + dTMP <=> ADP + dTDP (R02094, EC 2.7.4.9). Catalysed by dTMP kinase: 122316598, 122318281.
(6) dTDP <=> dTTP. ATP + dTDP <=> ADP + dTTP (R02093, EC 2.7.4.6). Catalysed by nucleoside-diphosphate kinase: 122281722, 122288947, 122291311, 122294082, 122310228.

Thiamine biosynthesis, plants, AIR (+ NAD+) => TMP/thiamine/TPP (module M00897, complete in this genome):
(1) Glycine + NAD+ <=> ADP-5-ethyl-4-methylthiazole-2-carboxylate. NAD+ + Glycine + [Protein]-L-cysteine <=> ADP-5-ethyl-4-methylthiazole-2-carboxylate + Nicotinamide + [Protein]-dehydroalanine + 3 H2O (R10685, EC 2.4.2.60). Catalysed by cysteine-dependent adenosine diphosphate thiazole synthase: 122277821, 122282819, 122289841.
(2) ADP-5-ethyl-4-methylthiazole-2-carboxylate <=> 2-(2-Carboxy-4-methylthiazol-5-yl)ethyl phosphate. Reaction R10711. No gene is listed for this step.
(3) New starting compound: Aminoimidazole ribotide <=> 4-Amino-2-methyl-5-(phosphooxymethyl)pyrimidine. Aminoimidazole ribotide + S-Adenosyl-L-methionine <=> 4-Amino-2-methyl-5-(phosphooxymethyl)pyrimidine + 5'-Deoxyadenosine + L-Methionine + Formate + CO (R03472, EC 4.1.99.17). Catalysed by phosphomethylpyrimidine synthase: 122291521.
(4) 4-Amino-2-methyl-5-(phosphooxymethyl)pyrimidine <=> 4-Amino-5-hydroxymethyl-2-methylpyrimidine diphosphate. ATP + 4-Amino-2-methyl-5-(phosphooxymethyl)pyrimidine <=> ADP + 4-Amino-5-hydroxymethyl-2-methylpyrimidine diphosphate (R04509, EC 2.7.4.7). Catalysed by hydroxymethylpyrimidine kinase / phosphomethylpyrimidine kinase / thiamine-phosphate diphosphorylase: 122308892.
(5) 4-Amino-5-hydroxymethyl-2-methylpyrimidine diphosphate + 2-(2-Carboxy-4-methylthiazol-5-yl)ethyl phosphate <=> Thiamin monophosphate. 4-Amino-5-hydroxymethyl-2-methylpyrimidine diphosphate + 2-(2-Carboxy-4-methylthiazol-5-yl)ethyl phosphate <=> Thiamin monophosphate + Diphosphate + CO2 (R10712, EC 2.5.1.3). Catalysed by hydroxymethylpyrimidine kinase / phosphomethylpyrimidine kinase / thiamine-phosphate diphosphorylase: 122308892.
(6) Thiamin monophosphate <=> Thiamine. Thiamin monophosphate + H2O <=> Thiamine + Orthophosphate (R02135, EC 3.1.3.100). Catalysed by ribosome biogenesis GTPase / thiamine phosphate phosphatase: 122310652; thiamine phosphate phosphatase / amino-HMP aminohydrolase: 122305399, 122306086, 122315906.
(7) Thiamine <=> Thiamin diphosphate. ATP + Thiamine <=> AMP + Thiamin diphosphate (R00619, EC 2.7.6.2). Catalysed by thiamine pyrophosphokinase: 122314715.

Guanine ribonucleotide biosynthesis, IMP => GDP,GTP (module M00050, complete in this genome):
(1) IMP <=> Xanthosine 5'-phosphate. IMP + NAD+ + H2O <=> Xanthosine 5'-phosphate + NADH + H+ (R01130, EC 1.1.1.205). Catalysed by IMP dehydrogenase: 122281437.
(2) Xanthosine 5'-phosphate <=> GMP. ATP + Xanthosine 5'-phosphate + Ammonia <=> AMP + Diphosphate + GMP (R01230, EC 6.3.5.2). Catalysed by GMP synthase (glutamine-hydrolysing): 122281907. Alternatively: ATP + Xanthosine 5'-phosphate + L-Glutamine + H2O <=> AMP + Diphosphate + GMP + L-Glutamate (R01231, EC 6.3.5.2). Catalysed by GMP synthase (glutamine-hydrolysing): 122281907.
(3) GMP <=> GDP. ATP + GMP <=> ADP + GDP (R00332, EC 2.7.4.8). Catalysed by guanylate kinase: 122274489, 122277265, 122280081.
(4) GDP <=> GTP. ATP + GDP <=> ADP + GTP (R00330, EC 2.7.4.6). Catalysed by nucleoside-diphosphate kinase: 122281722, 122288947, 122291311, 122294082, 122310228.

Pyrimidine ribonucleotide biosynthesis, UMP => UDP/UTP,CDP/CTP (module M00052, complete in this genome):
(1) UMP <=> UDP. ATP + UMP <=> ADP + UDP (R00158, EC 2.7.4.14, 2.7.4.22). Catalysed by uridylate kinase: 122303458; UMP-CMP kinase: 122292443, 122294341, 122303140.
(2) UDP <=> UTP. ATP + UDP <=> ADP + UTP (R00156, EC 2.7.4.6). Catalysed by nucleoside-diphosphate kinase: 122281722, 122288947, 122291311, 122294082, 122310228.
(3) UTP <=> CTP. ATP + UTP + Ammonia <=> ADP + Orthophosphate + CTP (R00571, EC 6.3.4.2). Catalysed by CTP synthase: 122276428, 122279180, 122297067, 122299252, 122315847, 122318569. Alternatively: ATP + UTP + L-Glutamine + H2O <=> ADP + Orthophosphate + CTP + L-Glutamate (R00573, EC 6.3.4.2). Catalysed by CTP synthase: 122276428, 122279180, 122297067, 122299252, 122315847, 122318569.
(4) CTP <=> CDP. ATP + CDP <=> ADP + CTP (R00570, EC 2.7.4.6). Catalysed by nucleoside-diphosphate kinase: 122281722, 122288947, 122291311, 122294082, 122310228.

Flavanone biosynthesis, phenylalanine => naringenin (module M00137, complete in this genome):
(1) L-Phenylalanine <=> trans-Cinnamate. Reaction R00697 (122276709, 122289177, 122301292, 122307886, 122307887, 122307888), as in step 1 of module M00039.
(2) trans-Cinnamate <=> 4-Coumarate. Reaction R02253 (122290831, 122292276, 122294360, 122298692), as in step 2 of module M00039.
(3) 4-Coumarate <=> p-Coumaroyl-CoA. Reaction R01616 (122279231, 122279232, 122281625, 122289529, 122291769, 122294748, 122297749, 122309022, 122309425, 122309438, 122316692, 122317179), as in step 4 of module M00039.
(4) p-Coumaroyl-CoA <=> Naringenin chalcone. p-Coumaroyl-CoA + 3 Malonyl-CoA <=> Naringenin chalcone + 4 CoA + 3 CO2 (R01613, EC 2.3.1.74). Catalysed by chalcone synthase: 122296179, 122296210, 122300292, 122302212, 122314943, 122316397.
(5) Naringenin chalcone <=> Naringenin. Naringenin <=> Naringenin chalcone (R02446, EC 5.5.1.6). Catalysed by chalcone isomerase: 122290112, 122301563.

Tyrosine degradation, tyrosine => homogentisate (module M00044, complete in this genome):
(1) L-Tyrosine <=> 3-(4-Hydroxyphenyl)pyruvate. L-Tyrosine + 2-Oxoglutarate <=> 3-(4-Hydroxyphenyl)pyruvate + L-Glutamate (R00734, EC 2.6.1.1, 2.6.1.5, 2.6.1.9). Catalysed by aspartate aminotransferase, chloroplastic: 122315746, 122318211; tyrosine aminotransferase: 122281928, 122307496, 122307497, 122307847, 122307879; histidinol-phosphate aminotransferase: 122296090, 122299625; aspartate aminotransferase, cytoplasmic: 122316940, 122319033; aspartate aminotransferase, mitochondrial: 122279969, 122304151, 122308160; bifunctional aspartate aminotransferase and glutamate/aspartate-prephenate aminotransferase: 122303583, 122307721.
(2) 3-(4-Hydroxyphenyl)pyruvate <=> Homogentisate. 3-(4-Hydroxyphenyl)pyruvate + Oxygen <=> Homogentisate + CO2 (R02521, EC 1.13.11.27). Catalysed by 4-hydroxyphenylpyruvate dioxygenase: 122304148.
(3) Homogentisate <=> 4-Maleylacetoacetate. Homogentisate + Oxygen <=> 4-Maleylacetoacetate (R02519, EC 1.13.11.5). Catalysed by homogentisate 1,2-dioxygenase: 122280501, 122288875.
(4) 4-Maleylacetoacetate <=> 4-Fumarylacetoacetate (R03181, EC 5.2.1.2). Catalysed by maleylacetoacetate isomerase: 122278343, 122289587, 122289599.
(5) 4-Fumarylacetoacetate <=> Acetoacetate + Fumarate. Acetoacetate + Fumarate <=> 4-Fumarylacetoacetate + H2O (R01364, EC 3.7.1.2). Catalysed by fumarylacetoacetase: 122279943.

NAD biosynthesis, aspartate => quinolinate => NAD (module M00115, complete in this genome):
(1) L-Aspartate <=> Iminoaspartate. L-Aspartate + Oxygen <=> Iminoaspartate + Hydrogen peroxide (R00481, EC 1.4.3.16). Catalysed by L-aspartate oxidase: 122307220.
(2) Iminoaspartate <=> Quinolinate. Quinolinate + 2 H2O + Orthophosphate <=> Iminoaspartate + Glycerone phosphate (R04292, EC 2.5.1.72). Catalysed by quinolinate synthase: 122281653.
(3) Quinolinate <=> Nicotinate D-ribonucleotide. Nicotinate D-ribonucleotide + Diphosphate + CO2 <=> Quinolinate + 5-Phospho-alpha-D-ribose 1-diphosphate (R03348, EC 2.4.2.19). Catalysed by nicotinate-nucleotide pyrophosphorylase (carboxylating): 122310405, 122314466.
(4) Nicotinate D-ribonucleotide <=> Deamino-NAD+. ATP + Nicotinate D-ribonucleotide <=> Diphosphate + Deamino-NAD+ (R03005, EC 2.7.7.1, 2.7.7.18). Catalysed by nicotinamide mononucleotide adenylyltransferase: 122290061.
(5) Deamino-NAD+ <=> NAD+. ATP + Deamino-NAD+ + L-Glutamine + H2O <=> AMP + Diphosphate + NAD+ + L-Glutamate (R00257, EC 6.3.5.1). Catalysed by NAD+ synthase (glutamine-hydrolysing): 122281904.

Coenzyme A biosynthesis, pantothenate => CoA (module M00120, complete in this genome):
(1) Pantothenate <=> D-4'-Phosphopantothenate. ATP + Pantothenate <=> ADP + D-4'-Phosphopantothenate (R03018, EC 2.7.1.33). Catalysed by type II pantothenate kinase: 122308960, 122313966.
(2) D-4'-Phosphopantothenate <=> (R)-4'-Phosphopantothenoyl-L-cysteine. ATP + D-4'-Phosphopantothenate + L-Cysteine <=> AMP + Diphosphate + (R)-4'-Phosphopantothenoyl-L-cysteine (R04230, EC 6.3.2.51). Catalysed by phosphopantothenate---cysteine ligase (ATP): 122309112, 122313154.
(3) (R)-4'-Phosphopantothenoyl-L-cysteine <=> Pantetheine 4'-phosphate. (R)-4'-Phosphopantothenoyl-L-cysteine <=> Pantetheine 4'-phosphate + CO2 (R03269, EC 4.1.1.36). Catalysed by phosphopantothenoylcysteine decarboxylase: 122280845, 122290301.
(4) Pantetheine 4'-phosphate <=> Dephospho-CoA. ATP + Pantetheine 4'-phosphate <=> Diphosphate + Dephospho-CoA (R03035, EC 2.7.7.3). Catalysed by pantetheine-phosphate adenylyltransferase: 122308225.
(5) Dephospho-CoA <=> CoA. ATP + Dephospho-CoA <=> ADP + CoA (R00130, EC 2.7.1.24). Catalysed by dephospho-CoA kinase: 122274683.

Biotin biosynthesis, pimeloyl-ACP/CoA => biotin (module M00123, complete in this genome):
(1) Pimeloyl-[acyl-carrier protein] <=> 8-Amino-7-oxononanoate. Pimeloyl-[acyl-carrier protein] + L-Alanine <=> 8-Amino-7-oxononanoate + Acyl-carrier protein + CO2 (R10124, EC 2.3.1.47). Catalysed by 8-amino-7-oxononanoate synthase: 122303125.
(2) New starting compound: Pimeloyl-CoA <=> 8-Amino-7-oxononanoate. Pimeloyl-CoA + L-Alanine <=> 8-Amino-7-oxononanoate + CoA + CO2 (R03210, EC 2.3.1.47). Catalysed by 8-amino-7-oxononanoate synthase: 122303125.
(3) 8-Amino-7-oxononanoate <=> 7,8-Diaminononanoate. S-Adenosyl-L-methionine + 8-Amino-7-oxononanoate <=> S-Adenosyl-4-methylthio-2-oxobutanoate + 7,8-Diaminononanoate (R03231, EC 2.6.1.62). Catalysed by bifunctional dethiobiotin synthetase / spermidine---8-amino-7-oxononanoate transaminase: 122317059.
(4) 7,8-Diaminononanoate <=> Dethiobiotin. ATP + 7,8-Diaminononanoate + CO2 <=> ADP + Orthophosphate + Dethiobiotin (R03182, EC 6.3.3.3). Catalysed by bifunctional dethiobiotin synthetase / spermidine---8-amino-7-oxononanoate transaminase: 122317059.
(5) Dethiobiotin <=> Biotin. Dethiobiotin + Sulfur donor + 2 S-Adenosyl-L-methionine + 2 e- + 2 H+ <=> Biotin + 2 L-Methionine + 2 5'-Deoxyadenosine (R01078, EC 2.8.1.6). Catalysed by biotin synthase: 122300184.

N-glycan precursor trimming (module M00073, complete in this genome):
(1) (Glc)3 (GlcNAc)2 (Man)9 (Asn)1 <=> (Glc)2 (GlcNAc)2 (Man)9 (Asn)1. H2O + G00009 <=> beta-D-Glucose + G00171 (R05979, EC 3.2.1.106). Catalysed by mannosyl-oligosaccharide glucosidase: 122310741.
(2) (Glc)2 (GlcNAc)2 (Man)9 (Asn)1 <=> (Glc)1 (GlcNAc)2 (Man)9 (Asn)1. H2O + G00171 <=> D-Glucose + G00010 (R05980, EC 3.2.1.207). Catalysed by mannosyl-oligosaccharide alpha-1,3-glucosidase: 122303341, 122307266.
(3) (Glc)1 (GlcNAc)2 (Man)9 (Asn)1 <=> (GlcNAc)2 (Man)9 (Asn)1. H2O + G00010 <=> D-Glucose + G00011 (R05981, EC 3.2.1.207). Catalysed by mannosyl-oligosaccharide alpha-1,3-glucosidase: 122303341, 122307266.
(4) (GlcNAc)2 (Man)9 (Asn)1 <=> (GlcNAc)2 (Man)8 (Asn)1. H2O + G00011 <=> D-Mannose + G10694 (R06722, EC 3.2.1.209). Catalysed by endoplasmic reticulum Man9GlcNAc2 1,2-alpha-mannosidase: 122275973.
(5) (GlcNAc)2 (Man)8 (Asn)1 <=> (GlcNAc)2 (Man)5 (Asn)1. G10694 + 3 H2O <=> G00012 + 3 D-Mannose (R12479, EC 3.2.1.113). Catalysed by mannosyl-oligosaccharide alpha-1,2-mannosidase: 122312951, 122315691.

Glycogen biosynthesis, glucose-1P => glycogen/starch (module M00854, complete in this genome):
(1) D-Glucose 1-phosphate <=> UDP-glucose. UTP + D-Glucose 1-phosphate <=> Diphosphate + UDP-glucose (R00289, EC 2.7.7.64, 2.7.7.9). Catalysed by UTP--glucose-1-phosphate uridylyltransferase: 122300113, 122302954, 122307728; UDP-sugar pyrophosphorylase: 122296207, 122299491; UTP---glucose-1-phosphate uridylyltransferase: 122301520.
(2) UDP-glucose <=> Amylose. UDP-glucose + Amylose <=> UDP + Amylose (R00292, EC 2.4.1.242). Catalysed by granule-bound starch synthase: 122282708, 122289758, 122311931.
(3) From the substrate of step 1: D-Glucose 1-phosphate <=> ADP-glucose. ATP + D-Glucose 1-phosphate <=> Diphosphate + ADP-glucose (R00948, EC 2.7.7.27). Catalysed by glucose-1-phosphate adenylyltransferase: 122274776, 122278862, 122306169, 122309358, 122312465, 122315841, 122318540.
(4) ADP-glucose <=> Amylose. ADP-glucose + Amylose <=> ADP + Amylose (R02421, EC 2.4.1.21, 2.4.1.242). Catalysed by starch synthase: 122275440, 122279009, 122302449, 122307332, 122313445, 122319304; granule-bound starch synthase: 122282708, 122289758, 122311931.
(5) Amylose <=> Starch (R02110, EC 2.4.1.18). Catalysed by 1,4-alpha-glucan branching enzyme: 122275126, 122279710, 122282617, 122315999.

Molybdenum cofactor biosynthesis, GTP => molybdenum cofactor (module M00880, complete in this genome):
(1) GTP <=> (8S)-3',8-Cyclo-7,8-dihydroguanosine 5'-triphosphate. GTP + S-Adenosyl-L-methionine + Reduced acceptor <=> (8S)-3',8-Cyclo-7,8-dihydroguanosine 5'-triphosphate + 5'-Deoxyadenosine + L-Methionine + Acceptor (R09394, EC 4.1.99.22). Catalysed by GTP 3',8-cyclase: 122296602.
(2) (8S)-3',8-Cyclo-7,8-dihydroguanosine 5'-triphosphate <=> Precursor Z. (8S)-3',8-Cyclo-7,8-dihydroguanosine 5'-triphosphate + H2O <=> Precursor Z + Diphosphate (R11372, EC 4.6.1.17). Catalysed by cyclic pyranopterin monophosphate synthase: 122311331.
(3) Precursor Z <=> Molybdopterin. Precursor Z + 2 Thiocarboxy-[sulfur-carrier protein] <=> Molybdopterin + 2 Sulfur-carrier protein (R09395, EC 2.8.1.12). Catalysed by molybdopterin synthase catalytic subunit: 122292488.
(4) Molybdopterin <=> Adenylated molybdopterin. ATP + Molybdopterin <=> Diphosphate + Adenylated molybdopterin (R09726, EC 2.7.7.75). Catalysed by gephyrin: 122291856.
(5) Adenylated molybdopterin <=> Molybdoenzyme molybdenum cofactor. Adenylated molybdopterin + Molybdate <=> Molybdoenzyme molybdenum cofactor + AMP + H2O (R09735, EC 2.10.1.1). Catalysed by gephyrin: 122291856.

Adenine ribonucleotide biosynthesis, IMP => ADP,ATP (module M00049, complete in this genome):
(1) IMP <=> N6-(1,2-Dicarboxyethyl)-AMP. GTP + IMP + L-Aspartate <=> GDP + Orthophosphate + N6-(1,2-Dicarboxyethyl)-AMP (R01135, EC 6.3.4.4). Catalysed by adenylosuccinate synthase: 122277167, 122279553.
(2) N6-(1,2-Dicarboxyethyl)-AMP <=> AMP. N6-(1,2-Dicarboxyethyl)-AMP <=> Fumarate + AMP (R01083, EC 4.3.2.2). Catalysed by adenylosuccinate lyase: 122309305, 122314191.
(3) AMP <=> ADP. ATP + AMP <=> 2 ADP (R00127, EC 2.7.4.3). Catalysed by adenylate kinase: 122279846, 122282997, 122289679, 122289879, 122289883, 122299464, 122301345, 122302856, 122310477, 122317222; adenylate kinase: 122291277.
(4) ADP <=> ATP. ATP + NDP <=> ADP + Nucleoside triphosphate (R00331, EC 2.7.4.6). Catalysed by nucleoside-diphosphate kinase: 122281722, 122288947, 122291311, 122294082, 122310228.

Abscisic acid biosynthesis, plants, 9'-cis-neoxanthin/9-cis-violaxanthin => abscisic acid (module M00372, complete in this genome):
(1) 9'-cis-Neoxanthin <=> Xanthoxin. 9'-cis-Neoxanthin + Oxygen <=> Xanthoxin + C25-Allenic-apo-aldehyde (R06952, EC 1.13.11.51). Catalysed by 9-cis-epoxycarotenoid dioxygenase: 122275002, 122278746, 122280715, 122281836, 122288866, 122316434.
(2) New starting compound: 9-cis-Violaxanthin <=> Xanthoxin. 9-cis-Violaxanthin + Oxygen <=> Xanthoxin + C25-Epoxy-apo-aldehyde (R06953, EC 1.13.11.51). Catalysed by 9-cis-epoxycarotenoid dioxygenase: 122275002, 122278746, 122280715, 122281836, 122288866, 122316434.
(3) Xanthoxin <=> Abscisic aldehyde. Xanthoxin + NAD+ <=> Abscisic aldehyde + NADH + H+ (R06954, EC 1.1.1.288). Catalysed by xanthoxin dehydrogenase: 122289539, 122294916.
(4) Abscisic aldehyde <=> Abscisate. Abscisic aldehyde + H2O + Oxygen <=> Abscisate + Hydrogen peroxide (R06957, EC 1.2.3.14). Catalysed by abscisic-aldehyde oxidase: 122307698.

Sphingosine biosynthesis (module M00099, complete in this genome):
(1) Palmitoyl-CoA <=> 3-Dehydrosphinganine. Palmitoyl-CoA + L-Serine <=> 3-Dehydrosphinganine + CoA + CO2 (R01281, EC 2.3.1.50). Catalysed by serine palmitoyltransferase: 122276173, 122280711, 122280712.
(2) 3-Dehydrosphinganine <=> Sphinganine. Sphinganine + NADP+ <=> 3-Dehydrosphinganine + NADPH + H+ (R02978, EC 1.1.1.102). Catalysed by 3-dehydrosphinganine reductase: 122274724, 122300523.
(3) Sphinganine <=> Dihydroceramide. Reaction R06517. No gene is listed for this step.
(4) Dihydroceramide <=> N-Acylsphingosine. Dihydroceramide + 2 Ferrocytochrome b5 + Oxygen + 2 H+ <=> N-Acylsphingosine + 2 Ferricytochrome b5 + 2 H2O (R06519, EC 1.14.19.17). Catalysed by sphingolipid 4-desaturase/C4-monooxygenase: 122275320, 122280009.
(5) N-Acylsphingosine <=> Sphingosine. N-Acylsphingosine + H2O <=> Fatty acid + Sphingosine (R01494, EC 3.5.1.23). Catalysed by neutral ceramidase: 122275146, 122278157, 122291864, 122294634.

C4-dicarboxylic acid cycle, NADP - malic enzyme type (module M00172, complete in this genome):
(1) Phosphoenolpyruvate <=> Oxaloacetate. Reaction R00345 (122281705, 122289642, 122304106, 122310971, 122313529), as in step 1 of module M00171.
(2) Oxaloacetate <=> (S)-Malate. (S)-Malate + NADP+ <=> Oxaloacetate + NADPH + H+ (R00343, EC 1.1.1.82). Catalysed by malate dehydrogenase (NADP+): 122288086, 122301262.
(3) (S)-Malate <=> Pyruvate + CO2. (S)-Malate + NADP+ <=> Pyruvate + CO2 + NADPH + H+ (R00216, EC 1.1.1.40). Catalysed by malate dehydrogenase (oxaloacetate-decarboxylating)(NADP+): 122281985, 122301011, 122304689, 122317447, 122318323.
(4) Pyruvate <=> Phosphoenolpyruvate. Reaction R00206 (122274310), as in step 8 of module M00171.

Glycine cleavage system (module M00621, complete in this genome):
(1) Glycine + Lipoylprotein <=> [Protein]-S8-aminomethyldihydrolipoyllysine + CO2 (R03425, EC 1.4.4.2). Catalysed by glycine cleavage system P protein (glycine dehydrogenase): 122297560.
(2) [Protein]-S8-aminomethyldihydrolipoyllysine + Tetrahydrofolate <=> Dihydrolipoylprotein + 5,10-Methylenetetrahydrofolate + Ammonia (R04125, EC 2.1.2.10). Catalysed by glycine cleavage system T protein (aminomethyltransferase): 122276012, 122279688.
